One subsystem of AGORA2 Cutibacterium acnes HL045PA1, a genome-scale metabolic model of Cutibacterium acnes HL045PA1, version 2.01: 4 reactions and 7 genes.

- Adenine + 5-Phospho-alpha-D-ribose 1-diphosphate → AMP + Diphosphate in the cytosol. Adenine Phosphoribosyltransferase (EC 2.4.2.7, 2.4.2.8), encoded by HMPREF9566_RS02060 or WP_002516613.1.
- Guanine + 5-Phospho-alpha-D-ribose 1-diphosphate → GMP + Diphosphate in the cytosol. Guanine Phosphoribosyltransferase (EC 2.4.2.22, 2.4.2.7, 2.4.2.8), encoded by HMPREF9566_RS08175 or HMPREF9566_RS04605.
- Hypoxanthine + 5-Phospho-alpha-D-ribose 1-diphosphate → IMP + Diphosphate in the cytosol. Hypoxanthine Phosphoribosyltransferase (Hypoxanthine) (EC 2.4.2.8), encoded by HMPREF9566_RS08175.
- 5-Phospho-alpha-D-ribose 1-diphosphate + uracil → Diphosphate + UMP in the cytosol. uracil phosphoribosyltransferase (EC 2.4.2.9), encoded by HMPREF9566_RS02885 and (WP_002514629.1 or HMPREF9566_RS02885 or HMPREF9566_RS11325).

Genes: HMPREF9566_RS02060, WP_002516613.1, HMPREF9566_RS08175, HMPREF9566_RS04605, HMPREF9566_RS02885, WP_002514629.1, HMPREF9566_RS11325

Subsystem: Nucleotide salvage pathway